De Novo Triacylglycerol Biosynthesis TG(22:2(13Z,16Z)/16:1(9Z)/20:4(8Z,11Z,14Z,17Z)) (SMP0025052, PW025927)

Organism: Homo sapiens
Category: Metabolic

Reactions and transport:
1. NADH + Dihydroxyacetone phosphate + Hydrogen Ion => NAD + Glycerol 3-phosphate; catalyst: Glycerol-3-phosphate dehydrogenase [NAD(+)], cytoplasmic (GPD1)
2. Docosadienoyl-CoA + Glycerol 3-phosphate => Coenzyme A + LPA(22:2(13Z,16Z)/0:0); catalyst: Glycerol-3-phosphate acyltransferase 1, mitochondrial (GPAM)
3. LPA(22:2(13Z,16Z)/0:0) + Palmitoleyl-CoA => Coenzyme A + PA(22:2(13Z,16Z)/16:1(9Z)); catalyst: 1-acyl-sn-glycerol-3-phosphate acyltransferase alpha (AGPAT1)
4. Water + PA(22:2(13Z,16Z)/16:1(9Z)) => Phosphate + DG(22:2(13Z,16Z)/16:1(9Z)/0:0); catalyst: Phosphatidate phosphatase LPIN1 (LPIN1)
5. Eicosatetraenoyl-CoA + DG(22:2(13Z,16Z)/16:1(9Z)/0:0) => Coenzyme A + TG(22:2(13Z,16Z)/16:1(9Z)/20:4(8Z,11Z,14Z,17Z)); catalyst: Diacylglycerol O-acyltransferase 1 (DGAT1)

Linked pathways:
Glycolysis via Dihydroxyacetone phosphate

Proteins:
Glycerol-3-phosphate acyltransferase 1, mitochondrial (GPAM, Q9HCL2); Glycerol-3-phosphate dehydrogenase [NAD(+)], cytoplasmic (GPD1, P21695); 1-acyl-sn-glycerol-3-phosphate acyltransferase alpha (AGPAT1, Q99943); Diacylglycerol O-acyltransferase 1 (DGAT1, O75907); Phosphatidate phosphatase LPIN1 (LPIN1, Q14693)

Metabolites:
Coenzyme A; DG(22:2(13Z,16Z)/16:1(9Z)/0:0); Dihydroxyacetone phosphate; Docosadienoyl-CoA; Eicosatetraenoyl-CoA; Glycerol 3-phosphate; Hydrogen Ion; LPA(22:2(13Z,16Z)/0:0); NAD; NADH; PA(22:2(13Z,16Z)/16:1(9Z)); Palmitoleyl-CoA; Phosphate; TG(22:2(13Z,16Z)/16:1(9Z)/20:4(8Z,11Z,14Z,17Z)); Water

Summary:
A triglyceride (TG, triacylglycerol, TAG, or triacylglyceride) is an ester derived from glycerol and three fatty acids. Triglycerides are the main constituents of body fat in humans and other animals, as well as vegetable fat. They are also present in the blood to enable the bidirectional transference of adipose fat and blood glucose from the liver, and are a major component of human skin oils. (Wikipedia) De novo biosynthesis of triglycerides is also known as the phosphatidic acid pathway, and it is mainly associated with the liver and adipose tissue. All membrane-localized enzymes are coloured dark green in the image. First, dihydroxyacetone phosphate (or glycerone phosphate) from glycolysis is used by the cytosolic enzyme glycerol-3-phosphate dehydrogenase [NAD(+)] to synthesize sn-glycerol 3-phosphate. Second, the mitochondrial outer membrane enzyme glycerol-3-phosphate acyltransferase esterifies an acyl-group to the sn-1 position of sn-glycerol 3-phosphate to form 1-acyl-sn-glycerol 3-phosphate (lysophosphatidic acid or LPA). The next three steps are localized to the endoplasmic reticulum membrane. The enzyme 1-acyl-sn-glycerol-3-phosphate acyltransferase converts LPA into phosphatidic acid (1,2-diacyl-sn-glycerol 3-phosphate) by esterifying an acyl-group to the sn-2 position of the glycerol backbone. Next, magnesium-dependent phosphatidate phosphatase catalyzes the conversion of phosphatidic acid into diacylglycerol. Last, the enzyme diacylglycerol O-acyltransferase synthesizes triacylglycerol from diacylglycerol and a fatty acyl-CoA.

References:
PMID 18238778, PMID 21873652, PMID 16214399, PMID 8944226, PMID 24549054, PMID 7772607, PMID 14702039, PMID 17974005